# Butanoate metabolism - Klebsiella pneumoniae subsp. pneumoniae KPR0928
KEGG pathway kpq00650
Organism: Klebsiella pneumoniae subsp. pneumoniae KPR0928 (Prokaryotes > Bacteria > Enterobacteria > Klebsiella)
The steps and any description are KEGG's general ones. This genome's genes are matched to them by orthology.
Class: Metabolism > Carbohydrate metabolism

GABA (gamma-Aminobutyrate) shunt (module M00027, partly present):
Step 1: L-Glutamate => 4-Aminobutanoate. Reaction R00261. No gene is listed for this step.
Step 2: 4-Aminobutanoate <=> Succinate semialdehyde. 4-Aminobutanoate + 2-Oxoglutarate <=> Succinate semialdehyde + L-Glutamate (R01648, EC 2.6.1.19). Catalysed by 4-aminobutyrate aminotransferase: KPR0928_24305; 4-aminobutyrate aminotransferase / (S)-3-amino-2-methylpropionate transaminase / 5-aminovalerate transaminase: KPR0928_04940.
Step 3: Succinate semialdehyde => Succinate. Succinate semialdehyde + NAD+ + H2O <=> Succinate + NADH + H+ (R00713, EC 1.2.1.16, 1.2.1.24). Catalysed by succinate-semialdehyde dehydrogenase / glutarate-semialdehyde dehydrogenase: KPR0928_03175, gabD (KPR0928_04945), gabD (KPR0928_09620); succinate-semialdehyde dehydrogenase: KPR0928_12795. Alternatively: Succinate semialdehyde + NADP+ + H2O <=> Succinate + NADPH + H+ (R00714, EC 1.2.1.16, 1.2.1.79). Catalysed by succinate-semialdehyde dehydrogenase / glutarate-semialdehyde dehydrogenase: KPR0928_03175, gabD; succinate-semialdehyde dehydrogenase: KPR0928_12795.

Further reactions:
- Acetyl-CoA <=> Acetoacetyl-CoA. 2 Acetyl-CoA <=> CoA + Acetoacetyl-CoA (R00238, EC 2.3.1.9). Catalysed by acetyl-CoA C-acetyltransferase: KPR0928_13120, KPR0928_14960, KPR0928_21080.
- Acetoacetate <=> (R)-3-Hydroxybutanoate. (R)-3-Hydroxybutanoate + NAD+ <=> Acetoacetate + NADH + H+ (R01361, EC 1.1.1.30). Catalysed by 3-hydroxybutyrate dehydrogenase: KPR0928_14975.
- Acetoacetate <=> Acetoacetyl-CoA. Succinyl-CoA + Acetoacetate <=> Succinate + Acetoacetyl-CoA (R00410, EC 2.8.3.5). Catalysed by 3-oxoacid CoA-transferase subunit A: KPR0928_14950; 3-oxoacid CoA-transferase subunit B: KPR0928_14955.
- Succinate <=> Fumarate. Quinone + Succinate <=> Hydroquinone + Fumarate (R02164, EC 1.3.5.1). Catalysed by succinate dehydrogenase flavoprotein subunit: sdhA (KPR0928_07750); succinate dehydrogenase iron-sulfur subunit: sdhB (KPR0928_07755); succinate dehydrogenase cytochrome b subunit: sdhC (KPR0928_07740); succinate dehydrogenase membrane anchor subunit: sdhD (KPR0928_07745); succinate dehydrogenase flavoprotein subunit: KPR0928_02075; succinate dehydrogenase iron-sulfur subunit: KPR0928_02070; succinate dehydrogenase subunit C: KPR0928_02065; succinate dehydrogenase subunit D: KPR0928_02060.
- (R)-Malate <=> Pyruvate. (R)-Malate + NAD+ <=> Pyruvate + CO2 + NADH + H+ (R00215, EC 1.1.1.83). Catalysed by tartrate dehydrogenase/decarboxylase / D-malate dehydrogenase: KPR0928_09635, KPR0928_10855.
- Pyruvate => Acetyl-CoA. Acetyl-CoA + Formate <=> CoA + Pyruvate (R00212, EC 2.3.1.54). Catalysed by formate C-acetyltransferase: KPR0928_08980, KPR0928_16185.
- Pyruvate => (S)-2-Acetolactate. (S)-2-Acetolactate + CO2 <=> 2 Pyruvate (R00226, EC 2.2.1.6). Catalysed by acetolactate synthase I/II/III large subunit: KPR0928_00615, KPR0928_04045, KPR0928_14990, KPR0928_20205, KPR0928_21555, KPR0928_25575; acetolactate synthase I/III small subunit: ilvH (KPR0928_04050), KPR0928_25570; acetolactate synthase II small subunit: ilvM (KPR0928_00620).
- (S)-2-Acetolactate => (R)-Acetoin. (S)-2-Acetolactate <=> (R)-Acetoin + CO2 (R02948, EC 4.1.1.5). Catalysed by acetolactate decarboxylase: KPR0928_14985.
- (R)-Acetoin <=> (R,R)-Butane-2,3-diol. (R,R)-Butane-2,3-diol + NAD+ <=> (R)-Acetoin + NADH + H+ (R02946, EC 1.1.1.4). Catalysed by meso-butanediol dehydrogenase / (S,S)-butanediol dehydrogenase / diacetyl reductase: KPR0928_07030, KPR0928_14995.
- Diacetyl => (R)-Acetoin. (R)-Acetoin + NAD+ <=> Diacetyl + NADH + H+ (R02855, EC 1.1.1.303). Catalysed by meso-butanediol dehydrogenase / (S,S)-butanediol dehydrogenase / diacetyl reductase: KPR0928_07030, KPR0928_14995.
- Diacetyl => (S)-Acetoin. Diacetyl + NADH + H+ <=> (S)-Acetoin + NAD+ (R09078, EC 1.1.1.304). Catalysed by meso-butanediol dehydrogenase / (S,S)-butanediol dehydrogenase / diacetyl reductase: KPR0928_07030, KPR0928_14995.
- (S)-Acetoin <=> (S,S)-Butane-2,3-diol. (S,S)-Butane-2,3-diol + NAD+ <=> (S)-Acetoin + NADH + H+ (R03707, EC 1.1.1.76). Catalysed by meso-butanediol dehydrogenase / (S,S)-butanediol dehydrogenase / diacetyl reductase: KPR0928_07030, KPR0928_14995.
- Pyruvate => Acetyl-CoA. 2 Reduced ferredoxin + Acetyl-CoA + CO2 + 2 H+ <=> 2 Oxidized ferredoxin + Pyruvate + CoA (R01196, EC 1.2.7.1). Catalysed by pyruvate-ferredoxin/flavodoxin oxidoreductase: KPR0928_11800.
- Butanal => Butanoyl-CoA. Butanal + CoA + NAD+ <=> Butanoyl-CoA + NADH + H+ (R01172, EC 1.2.1.10). Catalysed by acetaldehyde dehydrogenase / alcohol dehydrogenase: KPR0928_15705; acetaldehyde dehydrogenase: KPR0928_15280.
- Crotonoyl-CoA <=> (S)-3-Hydroxybutanoyl-CoA. (S)-3-Hydroxybutanoyl-CoA <=> Crotonoyl-CoA + H2O (R03026, EC 4.2.1.17). Catalysed by enoyl-CoA hydratase: KPR0928_11895; 3-hydroxyacyl-CoA dehydrogenase / enoyl-CoA hydratase / 3-hydroxybutyryl-CoA epimerase: fadJ (KPR0928_18520); 3-hydroxyacyl-CoA dehydrogenase / enoyl-CoA hydratase / 3-hydroxybutyryl-CoA epimerase / enoyl-CoA isomerase: fadB (KPR0928_00990).
- (S)-3-Hydroxybutanoyl-CoA <=> Acetoacetyl-CoA. (S)-3-Hydroxybutanoyl-CoA + NAD+ <=> Acetoacetyl-CoA + NADH + H+ (R01975, EC 1.1.1.35). Catalysed by 3-hydroxyacyl-CoA dehydrogenase / enoyl-CoA hydratase / 3-hydroxybutyryl-CoA epimerase: fadJ; 3-hydroxyacyl-CoA dehydrogenase / enoyl-CoA hydratase / 3-hydroxybutyryl-CoA epimerase / enoyl-CoA isomerase: fadB.
- (S)-3-Hydroxybutanoyl-CoA <=> Acetoacetyl-CoA. (S)-3-Hydroxybutanoyl-CoA + NADP+ <=> Acetoacetyl-CoA + NADPH + H+ (R01976, EC 1.1.1.157). Catalysed by 3-hydroxybutyryl-CoA dehydrogenase: KPR0928_11905, KPR0928_14965.
- (S)-3-Hydroxybutanoyl-CoA <=> (R)-3-Hydroxybutanoyl-CoA (R03276, EC 5.1.2.3). Catalysed by 3-hydroxyacyl-CoA dehydrogenase / enoyl-CoA hydratase / 3-hydroxybutyryl-CoA epimerase: fadJ; 3-hydroxyacyl-CoA dehydrogenase / enoyl-CoA hydratase / 3-hydroxybutyryl-CoA epimerase / enoyl-CoA isomerase: fadB.
- Glutaconyl-1-CoA => Crotonoyl-CoA. Glutaconyl-1-CoA <=> Crotonoyl-CoA + CO2 (R03028, EC 1.3.8.6, 7.2.4.5). Catalysed by carboxybiotin decarboxylase: KPR0928_03775.
- meso-2,3-Butanediol <=> (R)-Acetoin. meso-2,3-Butanediol + NAD+ <=> (R)-Acetoin + NADH + H+ (R10505, EC 1.1.1.-). Catalysed by meso-butanediol dehydrogenase / (S,S)-butanediol dehydrogenase / diacetyl reductase: KPR0928_07030, KPR0928_14995.
